Glutathione metabolism in Hungatella hathewayi 1 (metagenomic species pangenome msp_0044)
Subsystem of Gut microbiome atlas model msp_0044, a genome-scale metabolic model of Hungatella hathewayi 1 (metagenomic species pangenome msp_0044). It holds 9 reactions.
The model file names no subsystems; reactions are grouped by the subsystem or pathway that their identifiers have in BiGG, VMH, KEGG or MetaCyc, so a group may be only a fragment of its pathway.

reaction | equation | compartment | EC | gene rule | PMID
rxn00186: 5-Oxoproline amidohydrolase (ATP-hydrolysing) | 2 H2O + ATP + 5-Oxoproline => ADP + Phosphate + L-Glutamate + H+ | cytosol | 3.5.2.9 | - | -
rxn00350: glutathione hydralase (periplasmic) | H2O + GSH <=> L-Glutamate + Cys-Gly | cytosol | 2.3.2.2, 3.4.11.4 | - | -
rxn00650: membrane alanyl aminopeptidase | H2O + Cys-Gly <=> Glycine + L-Cysteine | cytosol | 3.4.11.2, 3.4.11.1, 3.4.11.23, 3.4.13.3 | - | -
rxn00198: Isocitrate:NADP+ oxidoreductase (decarboxylating) | NADP + Isocitrate => NADPH + CO2 + 2-Oxoglutarate | cytosol | 1.1.1.42 | - | -
rxn12049: S-adenosylmethioninamine:cadaverine 3-aminopropyltransferase | S-Adenosylmethioninamine + Cadaverine => H+ + 5-Methylthioadenosine + Aminopropylcadaverine | cytosol | 2.5.1.16 | - | -
rxn00086: glutathione:NADP+ oxidoreductase | NADPH + H+ + Oxidized glutathione => NADP + 2 GSH | cytosol | 1.6.4.2, 1.8.1.7 | - | -
rxn00205: Glutathione:hydrogen-peroxide oxidoreductase | H2O2 + 2 GSH => 2 H2O + Oxidized glutathione | cytosol | 1.11.1.9 | - | -
rxn12053: 2'-deoxyribonucleoside-diphosphate:tryparedoxin-disulfide | H2O + 2'-Deoxyribonucleoside diphosphate + Tryparedoxin disulfide => 2 H+ + Ribonucleoside diphosphate + Tryparedoxin | cytosol | 1.17.4.1 | - | -
rxn12054: 2'-deoxyribonucleoside-diphosphate:trypanothione-disulfide | TSH + Ribonucleoside diphosphate => H2O + TSST + 2'-Deoxyribonucleoside diphosphate | cytosol | 1.17.4.1 | - | -